Pentose and glucuronate interconversions - Rhizobium sp. C104
KEGG pathway rhic00040
Organism: Rhizobium sp. C104 (Prokaryotes > Bacteria > Alphaproteobacteria > Rhizobium)
Genes are placed on KEGG's reference pathway by orthology. The organism may not use every step.
Only part of this genome's gene assignments is listed here.
Class: Metabolism > Carbohydrate metabolism

## Reactions
  D-Xylulose <=> D-Xylulose 5-phosphate. ATP + D-Xylulose <=> ADP + D-Xylulose 5-phosphate (R01639, EC 2.7.1.17). Catalysed by xylulokinase: xylB (MF410_22015).
  L-Xylulose <=> L-Lyxose (R01906, EC 5.3.1.-). Catalysed by L-rhamnose isomerase / sugar isomerase: rhaI (MF410_25215).
